filtered-Reactions.tbl (DriesClose/Validation-PaRMMoSaHN): L-isoleucine biosynthesis IV
Organism: an organism or community that the file does not name
15 reactions and 6 genes.

reaction | equation | compartment | EC | gene rule | PMID
L-Leucine:2-oxoglutarate aminotransferase | 2-Oxoglutarate + L-Leucine <=> L-Glutamate + 4MOP | cytosol | 2.6.1.42 | BCPNCO_07695 | -
L-Valine:2-oxoglutarate aminotransferase | 2-Oxoglutarate + L-Valine <=> L-Glutamate + 3-Methyl-2-oxobutanoate | cytosol | 2.6.1.42 | BCPNCO_07695 | -
L-Isoleucine:2-oxoglutarate aminotransferase | 2-Oxoglutarate + L-Isoleucine <=> L-Glutamate + 3MOP | cytosol | 2.6.1.42 | BCPNCO_07695 | -
2,3-Dihydroxy-3-methylbutanoate hydro-lyase | 2,3-Dihydroxy-isovalerate => H2O + 3-Methyl-2-oxobutanoate | cytosol | 4.2.1.9 | BCPNCO_16170 or BCPNCO_18425 | -
(R)-2,3-Dihydroxy-3-methylbutanoate hydro-lyase | (2R)-2,3-dihydroxy-3-methylbutanoate => H2O + 3-Methyl-2-oxobutanoate | cytosol | 4.2.1.9 | BCPNCO_16170 or BCPNCO_18425 | -
pyruvate:pyruvate acetaldehydetransferase (decarboxylating) | H+ + 2 Pyruvate => CO2 + ALCTT | cytosol | 2.2.1.6, 4.1.3.18 | BCPNCO_16165 or BCPNCO_18665 | -
2-Acetolactate pyruvate-lyase (carboxylating) | ALCTT + TPP <=> Pyruvate + 2-Hydroxyethyl-ThPP | cytosol | 2.2.1.6, 4.1.3.18 | BCPNCO_16165 or BCPNCO_18665 | -
pyruvate:thiamin diphosphate acetaldehydetransferase (decarboxylating) | H+ + Pyruvate + TPP => CO2 + 2-Hydroxyethyl-ThPP | cytosol | 2.2.1.6, 4.1.3.18 | BCPNCO_16165 or BCPNCO_18665 | -
(S)-2-Aceto-2-hydroxybutanoate pyruvate-lyase (carboxylating) | 2-Hydroxyethyl-ThPP + 2-Oxobutyrate <=> TPP + 2-Aceto-2-hydroxybutanoate | cytosol | 2.2.1.6, 4.1.3.18 | BCPNCO_16165 or BCPNCO_18665 | -
(S)-2-Acetolactate pyruvate-lyase (carboxylating) | TPP + (2S)-2-hydroxy-2-methyl-3-oxobutanoate <=> Pyruvate + 2-Hydroxyethyl-ThPP | cytosol | 2.2.1.6, 4.1.3.18 | BCPNCO_16165 or BCPNCO_18665 | -
pyruvate:2-oxobutanoate acetaldehydetransferase (decarboxylating) | H+ + Pyruvate + 2-Oxobutyrate => CO2 + 2-Aceto-2-hydroxybutanoate | cytosol | 2.2.1.6, 4.1.3.18 | BCPNCO_16165 or BCPNCO_18665 | -
ketol-acid reductoisomerase (2-Acetolactate) | H+ + NADPH + 2-Aceto-2-hydroxybutanoate <=> NADP + 2,3-Dihydroxy-3-methylvalerate | cytosol | 1.1.1.86, 1.1.1.89 | BCPNCO_00510 | -
(R)-2,3-Dihydroxy-3-methylpentanoate hydro-lyase | 2,3-Dihydroxy-3-methylvalerate => H2O + 3MOP | cytosol | 4.2.1.9 | BCPNCO_16170 or BCPNCO_18425 | -
dihydroxy-acid dehydratase (2,3-dihydroxy-3-methylpentanoate) | 2,3-Dihydroxy-3-methylvalerate => H2O + (R)-2-Oxo-3-methylpentanoate | cytosol | 4.2.1.9 | BCPNCO_16170 or BCPNCO_18425 | -
pyruvate:pyruvate acetaldehydetransferase (decarboxylating) | H+ + 2 Pyruvate => CO2 + (2S)-2-hydroxy-2-methyl-3-oxobutanoate | cytosol | 2.2.1.6, 4.1.3.18 | BCPNCO_16165 or BCPNCO_18665 | -

Genes: BCPNCO_16165, BCPNCO_18665, BCPNCO_07695, BCPNCO_16170, BCPNCO_18425, BCPNCO_00510